Purine catabolism in Cutibacterium acnes HL087PA2
Subsystem of AGORA2 Cutibacterium acnes HL087PA2, a genome-scale metabolic model of Cutibacterium acnes HL087PA2, version 2.01. It holds 13 reactions and 14 genes.

reaction | equation | compartment | EC | gene rule | PMID
5AIZCDC: 5aizc decarboxylase | 5-amino-1-(5-phospho-D-ribosyl)imidazole-4-carboxylate + H+ => 5-amino-1-(5-phospho-D-ribosyl)imidazole + CO2 | cytosol | 4.1.1.21 | (HMPREF9580_RS09615 and HMPREF9580_RS09620) or HMPREF9580_RS09615 or HMPREF9580_RS09620 | -
5HISAH: 5-Hydroxyisourate amidohydrolase | 5-Hydroxyisourate + H2O <=> 5-Hydroxy-2-oxo-4-ureido-2,5-dihydro-1H-imidazole-5-carboxylate + H+ | cytosol | - | WP_002515650.1 or HMPREF9580_RS05410 | -
ADA: Adenosine Deaminase | Adenosine + H2O + H+ => Inosine + Ammonium | cytosol | 3.5.4.4 | HMPREF9580_RS09815 or WP_002519568.1 | -
PUNP5: Purine-Nucleoside Phosphorylase (Inosine) | Inosine + phosphate <=> Hypoxanthine + alpha-D-Ribose 1-phosphate | cytosol | 2.4.2.1, 2.4.2.15 | HMPREF9580_RS11110 or WP_002519602.1 | -
PUNP6: Purine-Nucleoside Phosphorylase (Deoxyinosine) | Deoxyinosine + phosphate <=> 2-Deoxy-D-ribose 1-phosphate + Hypoxanthine | cytosol | 2.4.2.1, 2.4.2.4 | HMPREF9580_RS11110 or WP_002519602.1 | -
PUNP2: Purine-Nucleoside Phosphorylase (Deoxyadenosine) | 2-deoxyadenosine + phosphate <=> 2-Deoxy-D-ribose 1-phosphate + Adenine | cytosol | 2.4.2.1 | HMPREF9580_RS11110 or WP_002519602.1 | -
PUNP4: Purine-Nucleoside Phosphorylase (Deoxyguanosine) | Deoxyguanosine + phosphate <=> 2-Deoxy-D-ribose 1-phosphate + Guanine | cytosol | 2.4.2.1, 2.4.2.4 | HMPREF9580_RS11110 or WP_002519602.1 | -
GUAD: Guanine Deaminase | Guanine + H2O + H+ => Ammonium + Xanthine | cytosol | 3.5.4.3 | WP_002519568.1 or HMPREF9580_RS09815 | -
XPPTr: Xanthine phosphoribosyltransferase, reversible | Diphosphate + Xanthosine 5-phosphate <=> 5-Phospho-alpha-D-ribose 1-diphosphate + Xanthine | cytosol | 2.4.2.22, 2.4.2.8 | HMPREF9580_RS01760 or HMPREF9580_RS08350 | -
PUNP3: Purine-Nucleoside Phosphorylase (Guanosine) | Guanosine + phosphate <=> Guanine + alpha-D-Ribose 1-phosphate | cytosol | 2.4.2.1, 2.4.2.15 | HMPREF9580_RS11110 or WP_002519602.1 | -
PNSDOPRT: Purine nucleoside:orthophosphate ribosyltransferase | Nebularine + phosphate <=> Purine + alpha-D-Ribose 1-phosphate | cytosol | - | WP_002519602.1 | -
ADNUC: adenosine hydrolase | Adenosine + H2O => Adenine + D-ribose | cytosol | 3.2.2.8 | HMPREF9580_RS09060 or WP_002519490.1 | -
NTD11: 5-Nucleotidase (IMP) | H2O + IMP => Inosine + phosphate | cytosol | 3.1.3.5, 3.1.3.99 | HMPREF9580_RS09155 or HMPREF9580_RS09160 | -